recon2 (opencobra/cobratoolbox): Miscellaneous
Organism: an organism or community that the file does not name
86 reactions and 77 genes.

- 2 hydrogen peroxide => 2 H2O + dioxygen in the peroxisome. catalase A, peroxisomal (EC 1.11.1.21, 1.11.1.6), encoded by HGNC:1516.
- 2-trans,6-trans-farnesyl diphosphate(3-) + 7 isopentenyl diphosphate(3-) => all trans Decaprenyl diphosphate + 7 diphosphate(3-) in the cytosol. decaprenyl synthase (EC 2.5.1.91), no gene assigned.
- CO2 + H2O <=> H+ + hydrogencarbonate in the cytosol. carboxylic acid dissociation, encoded by HGNC:1368 or HGNC:1371 or HGNC:1372 or HGNC:1373 or HGNC:1374 or HGNC:1375 or HGNC:1380 or HGNC:1381 or HGNC:1383 or HGNC:14914.
- CO2 + H2O <=> H+ + hydrogencarbonate in the mitochondrion. carboxylic acid dissociation, encoded by HGNC:1377 or HGNC:1378.
- H2O + triphosphate(5-) => H+ + phosphate + diphosphate(3-) in the cytosol. inorganic triphosphatase (EC 3.6.1.25), no gene assigned.
- H2O + triphosphate(5-) => H+ + phosphate + diphosphate(3-) in the mitochondrion. inorganic triphosphatase, mitochondrial (EC 3.6.1.25), no gene assigned.
- H2O + diphosphate(3-) => H+ + 2 phosphate in the endoplasmic reticulum. inorganic diphosphatase, endoplasmic reticulum (EC 3.6.1.1), encoded by HGNC:24861 or HGNC:28906 or HGNC:4056.
- H2O + diphosphate(3-) => H+ + 2 phosphate in the nucleus. inorganic diphosphatase, nuclear (EC 3.6.1.1), no gene assigned.
- hydrogen peroxide + methanol => formaldehyde + 2 H2O in the cytosol. Peroxidase (multiple substrates) (EC 1.11.1.21, 1.11.1.6, 1.11.1.7), encoded by HGNC:16753 or HGNC:3423.
- methanol + NAD(1-) <=> formaldehyde + H+ + NADH(2-) in the cytosol. alcohol dehydrogenase (methanol) (EC 1.1.1.244), encoded by HGNC:16354 or (HGNC:249 and HGNC:250) or (HGNC:249 and HGNC:251) or HGNC:249 or (HGNC:250 and HGNC:251) or HGNC:250 or HGNC:251 or HGNC:252 or HGNC:253 or HGNC:255 or HGNC:256 or HGNC:28697.
- H+ + NADH(2-) + coenzyme Q10 => NAD(1-) + ubiquinol-10 in the cytosol. Thioredoxin (ubiquinone 10) reductase (NADH), encoded by HGNC:12437.
- L-iditol + NAD(1-) <=> H+ + NADH(2-) + L-sorbose in the cytosol. RE1317, no gene assigned.
- 5alpha-pregnane-3,20-dione + H+ + NADH(2-) <=> 3alpha-hydroxy-5alpha-pregnan-20-one + NAD(1-) in the cytosol. RE2154 (EC 1.1), no gene assigned.
- 3alpha-hydroxy-5alpha-pregnan-20-one + H+ + NADH(2-) + dioxygen => 21-hydroxyallopregnanolone + H2O + NAD(1-) in the cytosol. RE2155, no gene assigned.
- 8-dehydrocholesterol + H+ + NADH(2-) + dioxygen => 27alpha-hydroxy-8-dehydrocholesterol + H2O + NAD(1-) in the cytosol. RE2221, no gene assigned.
- hydrogen peroxide + methanol => formaldehyde + 2 H2O in the lysosome. Peroxidase (multiple substrates) (EC 1.11.1.21, 1.11.1.6, 1.11.1.7), encoded by HGNC:7218.
- 4 iron(2+) + 4 H+ + dioxygen => 4 iron(3+) + 2 H2O in the extracellular space. Fe(II):oxygen oxidoreductase Porphyrin and chlorophyll metabolism EC:1.16.3.1, encoded by HGNC:17345 or (HGNC:2295 and HGNC:3976 and HGNC:3999) or HGNC:2295.
- hypothiocyanite + H2O => hydrogen peroxide + H+ + thiocyanate in the cytosol. RE0702, encoded by HGNC:12015 or HGNC:16753.
- hypothiocyanite + H2O => hydrogen peroxide + H+ + thiocyanate in the extracellular space. RE0702, encoded by HGNC:6678.
- hypothiocyanite + H2O => hydrogen peroxide + H+ + thiocyanate in the lysosome. RE0702, encoded by HGNC:16753 or HGNC:7218.
- hypothiocyanite + H2O => hydrogen peroxide + H+ + thiocyanate in the mitochondrion. RE0702, no gene assigned.
- hydrogen cyanide + thiosulfate(2-) <=> H+ + hydrogensulfite + thiocyanate in the mitochondrion. RE1691, encoded by HGNC:12388.
- hypothiocyanite + H2O => hydrogen peroxide + H+ + thiocyanate in the nucleus. RE0702, encoded by HGNC:7218.
- beta-casomorphin + H2O <=> beta-casomorphin (1-6) + L-isoleucine in the cytosol. RE0936, encoded by HGNC:13557.
- neocasomorphin + H2O <=> neocasomorphin (1-5) + L-isoleucine in the cytosol. RE0937, encoded by HGNC:13557.
- beta-casomorphin + H2O <=> beta-casomorphin (1-6) + L-isoleucine in the extracellular space. RE0936, encoded by HGNC:13557.
- neocasomorphin + H2O <=> neocasomorphin (1-5) + L-isoleucine in the extracellular space. RE0937, encoded by HGNC:13557.
- apelin-13 + H2O <=> apelin (1-12) + L-phenylalanine in the cytosol. RE0938, encoded by HGNC:13557.
- kinetensin + 2 H2O <=> kinetensin 1-7 + L-leucine + L-phenylalanine in the cytosol. RE2269, no gene assigned.
- kinetensin + H2O <=> kinetensin 1-8 + L-leucine in the cytosol. RE2270, no gene assigned.
- neuromedin N + H2O <=> neuromedin N (1-4) + L-leucine in the cytosol. RE2273, no gene assigned.
- apelin-13 + H2O <=> apelin (1-12) + L-phenylalanine in the extracellular space. RE0938, encoded by HGNC:13557.
- kinetensin + 2 H2O <=> kinetensin 1-7 + L-leucine + L-phenylalanine in the extracellular space. RE2269, encoded by HGNC:2097.
- kinetensin + H2O <=> kinetensin 1-8 + L-leucine in the extracellular space. RE2270, encoded by HGNC:15722 or HGNC:17245 or HGNC:2296 or HGNC:2297.
- neuromedin N + H2O <=> neuromedin N (1-4) + L-leucine in the extracellular space. RE2273, encoded by HGNC:15722 or HGNC:17245 or HGNC:2296 or HGNC:2297.
- kinetensin + 2 H2O <=> kinetensin 1-3 + kinetensin 4-8 + L-leucine in the extracellular space. RE2304, encoded by HGNC:12019 or HGNC:14118 or HGNC:14120.
- 2 cyanate + 2 H2O + 6 H+ + 2 hydrogensulfite => 2 cyanosulfurous acid anion + 3 hydrogen peroxide in the cytosol. RE1050, encoded by HGNC:12015 or HGNC:16753.
- 2 cyanate + 2 H2O + 6 H+ + 2 hydrogensulfite => 2 cyanosulfurous acid anion + 3 hydrogen peroxide in the extracellular space. RE1050, encoded by HGNC:6678.
- 2 cyanate + 2 H2O + 6 H+ + 2 hydrogensulfite => 2 cyanosulfurous acid anion + 3 hydrogen peroxide in the lysosome. RE1050, encoded by HGNC:16753 or HGNC:7218.
- 2 cyanate + 2 H2O + 6 H+ + 2 hydrogensulfite => 2 cyanosulfurous acid anion + 3 hydrogen peroxide in the nucleus. RE1050, encoded by HGNC:7218.
- neurotensin + H2O <=> neurotensin 1-10 + neurotensin 11-13 in the cytosol. RE1062, no gene assigned.
- neurotensin + H2O <=> neurotensin 1-10 + neurotensin 11-13 in the mitochondrion. RE1062, encoded by HGNC:16058.
- dynorphin A 1-8 + H2O <=> dynorphin A (1-5) + dynorphin A (6-8) in the cytosol. RE1063, no gene assigned.
- dynorphin B + 2 H2O <=> dynorphin A (1-5) + dynorphin B (10-13) + dynorphin B (6-9) in the cytosol. RE1064, no gene assigned.
- 2',3'-cyclic UMP(1-) + H2O <=> 3'-UMP(2-) + H+ in the cytosol. RE1860, no gene assigned.
- 2',3'-cyclic UMP(1-) + H2O <=> 3'-UMP(2-) + H+ in the extracellular space. RE1860 (EC 3.1.4.16), encoded by HGNC:2158.
- S-adenosyl-L-methionine + N-benzoylglycinate => o-methylhippuric acid + S-adenosyl-L-homocysteine + H+ in the cytosol. RE2127, no gene assigned.
- 3alpha-hydroxy-5alpha-pregnan-20-one + H+ + NADH(2-) + dioxygen => 21-hydroxyallopregnanolone + H2O + NAD(1-) in the endoplasmic reticulum. RE2155, encoded by HGNC:2600.
- 8-dehydrocholesterol + H+ + NADH(2-) + dioxygen => 27alpha-hydroxy-8-dehydrocholesterol + H2O + NAD(1-) in the mitochondrion. RE2221, encoded by HGNC:2605.
- somatostatin + 2 H2O + 2 H+ <=> Somatostatin fragment 3-14 + L-alanine + glycine in the cytosol. RE2265, no gene assigned.
- neuromedin B + H2O <=> neuromedin B (1-3) + neuromedin B (4-10) in the cytosol. RE2272, no gene assigned.
- neuromedin B + H2O <=> neuromedin B (1-3) + neuromedin B (4-10) in the lysosome. RE2272, encoded by HGNC:2073.
- protirelin + H2O <=> 5-oxoprolinate + histidyl-prolinamide in the cytosol. RE2306, encoded by HGNC:30748.
- 3-carboxy-alpha-chromanol + UDP-alpha-D-glucuronate(3-) => alpha-CEHC-glucuronide + UDP(3-) in the endoplasmic reticulum. RE2404, encoded by HGNC:12530 or HGNC:12531 or HGNC:12535 or HGNC:12536 or HGNC:12537 or HGNC:12538 or HGNC:12539 or HGNC:12541 or HGNC:12544 or HGNC:12545 or HGNC:12546 or HGNC:12547 or HGNC:12553 or HGNC:12554 or HGNC:13479.
- gama-carboxyethyl-hydroxychroman + UDP-alpha-D-glucuronate(3-) => gama-CEHC-glucuronide + UDP(3-) in the endoplasmic reticulum. RE2405, encoded by HGNC:12530 or HGNC:12531 or HGNC:12535 or HGNC:12536 or HGNC:12537 or HGNC:12538 or HGNC:12539 or HGNC:12541 or HGNC:12544 or HGNC:12545 or HGNC:12546 or HGNC:12547 or HGNC:12553 or HGNC:12554 or HGNC:13479.
- 5-HT-moduline + H2O <=> L-leucyl-L-serine + L-alanyl-L-leucine in the cytosol. RE2444, no gene assigned.
- N-acetyl-seryl-aspartyl-lysyl-proline + H2O <=> N-acetyl-seryl-aspartate + lysyl-proline in the cytosol. RE2445, encoded by HGNC:13557 or HGNC:2707.
- N-acetyl-seryl-aspartyl-lysyl-proline + H2O <=> N-acetyl-seryl-aspartate + lysyl-proline in the extracellular space. RE2445, encoded by HGNC:13557 or HGNC:2707.
- diazepam + H+ + NADPH(4-) + dioxygen => nordazepam + formaldehyde + H2O + NADP(3-) in the endoplasmic reticulum. RE2474, encoded by HGNC:2637.
- hypochlorous acid + H2O => chloride + hydrogen peroxide + H+ in the cytosol. RE2513 (EC 1.11.2.2), encoded by HGNC:12015 or HGNC:16753.
- hypochlorous acid + H2O => chloride + hydrogen peroxide + H+ in the extracellular space. RE2513 (EC 1.11.2.2), encoded by HGNC:6678.
- hypochlorous acid + H2O => chloride + hydrogen peroxide + H+ in the lysosome. RE2513 (EC 1.11.2.2), encoded by HGNC:16753 or HGNC:7218.
- hypochlorous acid + H2O => chloride + hydrogen peroxide + H+ in the nucleus. RE2513 (EC 1.11.2.2), encoded by HGNC:7218.
- hypochlorous acid + H+ + nitrite <=> nitryl chloride + H2O in the cytosol. RE2514, encoded by HGNC:12015 or HGNC:16753.
- hypochlorous acid + H+ + nitrite <=> nitryl chloride + H2O in the extracellular space. RE2514, encoded by HGNC:6678.
- hypochlorous acid + H+ + nitrite <=> nitryl chloride + H2O in the lysosome. RE2514, encoded by HGNC:16753 or HGNC:7218.
- hypochlorous acid + H+ + nitrite <=> nitryl chloride + H2O in the nucleus. RE2514, encoded by HGNC:7218.
- gama-CEHC-glucuronide + H2O <=> gama-carboxyethyl-hydroxychroman + D-glucuronate + H+ in the extracellular space. RE2541, encoded by HGNC:6344.
- alpha-CEHC-glucuronide + H2O <=> 3-carboxy-alpha-chromanol + D-glucuronate + H+ in the extracellular space. RE3381, encoded by HGNC:6344.
- gama-CEHC-glucuronide + H2O <=> gama-carboxyethyl-hydroxychroman + D-glucuronate + H+ in the lysosome. RE2541, encoded by HGNC:4696.
- alpha-CEHC-glucuronide + H2O <=> 3-carboxy-alpha-chromanol + D-glucuronate + H+ in the lysosome. RE3381, encoded by HGNC:4696.
- 2-hydroxyamino-3,8-dimethylimidazo[4,5-f]quinoxaline + UDP-alpha-D-glucuronate(3-) => 2-hydroxyamino-MeIQx-N2-(beta-1-glucosiduronyl)-2-hydroxyamino-3,8-dimethylimidazo[4,5-f]quinoxaline + H+ + UDP(3-) in the cytosol. RE2622, encoded by HGNC:12530.
- 2-hydroxyamino-3,8-dimethylimidazo[4,5-f]quinoxaline + UDP-alpha-D-glucuronate(3-) => 2-hydroxyamino-MeIQx-N2-(beta-1-glucosiduronyl)-2-hydroxyamino-3,8-dimethylimidazo[4,5-f]quinoxaline + H+ + UDP(3-) in the endoplasmic reticulum. RE2622, encoded by HGNC:12530 or HGNC:12531 or HGNC:12535 or HGNC:12536 or HGNC:12537 or HGNC:12538 or HGNC:12539 or HGNC:12541 or HGNC:12544 or HGNC:12545 or HGNC:12546 or HGNC:12547 or HGNC:12553 or HGNC:12554 or HGNC:13479.
- 3-(methylthio)propionate + H+ <=> acrylate + methanethiol in the cytosol. RE3515, no gene assigned.
- H+ + NADPH(4-) + coenzyme Q10 => NADP(3-) + ubiquinol-10 in the cytosol. Thioredoxin (ubiquinone 10) reductase (NADPH), encoded by HGNC:12437.
- L-gulonate + NADP(3-) <=> D-glucuronate + H+ + NADPH(4-) in the cytosol. RE0383, encoded by HGNC:380.
- gama-CEHC-glucuronide + H2O <=> gama-carboxyethyl-hydroxychroman + D-glucuronate + H+ in the cytosol. RE2541, encoded by HGNC:6344.
- gama-carboxyethyl-hydroxychroman + UDP-alpha-D-glucuronate(3-) => gama-CEHC-glucuronide + UDP(3-) in the cytosol. RE2405, encoded by HGNC:12530.
- alpha-CEHC-glucuronide + H2O <=> 3-carboxy-alpha-chromanol + D-glucuronate + H+ in the cytosol. RE3381, encoded by HGNC:6344.
- 3-carboxy-alpha-chromanol + UDP-alpha-D-glucuronate(3-) => alpha-CEHC-glucuronide + UDP(3-) in the cytosol. RE2404, encoded by HGNC:12530.
- diazepam + H+ + NADPH(4-) + dioxygen => nordazepam + formaldehyde + H2O + NADP(3-) in the cytosol. RE2474, encoded by (HGNC:2593 and HGNC:9208) or (HGNC:2615 and HGNC:9208) or (HGNC:2631 and HGNC:9208) or (HGNC:2637 and HGNC:9208) or (HGNC:2640 and HGNC:9208) or (HGNC:2646 and HGNC:9208).
- 5,6-dihydroxyindole + H+ + NADPH(4-) <=> leukoaminochrome + NADP(3-) in the cytosol. RE2526, no gene assigned.
- 5-(S-L-cysteinyl)-dopaquinone <=> 1,4-benzothiazine-o-quinonimine + H2O + H+ in the cytosol. RE2026, no gene assigned.
- 5-S-cysteinyldopa + 1,4-benzothiazine-o-quinonimine <=> 5-(S-L-cysteinyl)-dopaquinone + 3,4-dihydro-1,4-benzothiazine-3-carboxylate in the cytosol. RE2027, no gene assigned.
- 3,4-dihydro-1,4-benzothiazine-3-carboxylate <=> benzothiazine + CO2 + H+ + 2 electron in the cytosol. RE2028, no gene assigned.
- benzothiazine + H2O <=> 3,5-dihydroxy-3,4-dihydro-1,4-benzothiazine in the cytosol. RE2029, no gene assigned.

Genes: HGNC:16354, HGNC:249, HGNC:250, HGNC:251, HGNC:252, HGNC:253, HGNC:255, HGNC:256, HGNC:28697, HGNC:1516, HGNC:1368, HGNC:1371, HGNC:1372, HGNC:1373, HGNC:1374, HGNC:1375, HGNC:1380, HGNC:1381, HGNC:1383, HGNC:14914, HGNC:1377, HGNC:1378, HGNC:24861, HGNC:28906, HGNC:4056, HGNC:16753, HGNC:3423, HGNC:7218, HGNC:12437, HGNC:17345, HGNC:2295, HGNC:3976, HGNC:3999, HGNC:380, HGNC:12015, HGNC:6678, HGNC:13557, HGNC:16058, HGNC:12388, HGNC:2158, HGNC:2600, HGNC:2605, HGNC:2097, HGNC:15722, HGNC:17245, HGNC:2296, HGNC:2297, HGNC:2073, HGNC:12019, HGNC:14118, HGNC:14120, HGNC:30748, HGNC:12530, HGNC:12531, HGNC:12535, HGNC:12536, HGNC:12537, HGNC:12538, HGNC:12539, HGNC:12541, HGNC:12544, HGNC:12545, HGNC:12546, HGNC:12547, HGNC:12553, HGNC:12554, HGNC:13479, HGNC:2707, HGNC:2593, HGNC:9208, HGNC:2615, HGNC:2631, HGNC:2637, HGNC:2640, HGNC:2646, HGNC:6344, HGNC:4696